gapfilled_cpd00087_c0 (C-CoMP-STC/GEM-mit1002): genome-scale metabolic model of an organism or community that the file does not name
File gapfilled_cpd00087_c0.xml in the GitHub repository C-CoMP-STC/GEM-mit1002.
kbase_compartment_data_c0: {'pH': 7, 'potential': 0, 'compartmentIndex': '0'}
kbase_compartment_data_e0: {'pH': 7, 'potential': 0, 'compartmentIndex': '0'}

The model has 2595 reactions, 1241 metabolites and 841 genes. Metabolites by compartment: cytosol 1179, extracellular 62.
The model file names no subsystems; reactions are grouped by the subsystem or pathway that their identifiers have in BiGG, VMH, KEGG or MetaCyc, so a group may be only a fragment of its pathway.

Subsystems (reactions, genes):
- Exchange and demand reactions: 1299, 0
- Reactions with no subsystem: 317, 235
- Purine metabolism: 79, 54
- Transport: 74, 88
- Pyrimidine metabolism: 71, 32
- Fatty acid biosynthesis: 35, 18
- Arginine and proline metabolism: 29, 31
- Alanine, aspartate and glutamate metabolism: 26, 28
- Glycine, serine and threonine metabolism: 25, 33
- Valine, leucine and isoleucine degradation: 23, 19
- Glycolysis / Gluconeogenesis: 23, 27
- Pentose phosphate pathway: 22, 14
- Phenylalanine, tyrosine and tryptophan biosynthesis: 20, 17
- Porphyrin and chlorophyll metabolism: 19, 18
- Histidine metabolism: 18, 14
- Folate biosynthesis: 17, 18
- Cysteine and methionine metabolism: 17, 20
- Valine, leucine and isoleucine biosynthesis: 16, 10
- Pantothenate and CoA biosynthesis: 15, 12
- Pentose and glucuronate interconversions: 15, 9
- Fatty acid elongation: 15, 11
- Galactose metabolism: 15, 6
- Fructose and mannose metabolism: 14, 5
- Glyoxylate and dicarboxylate metabolism: 14, 15
- Lipopolysaccharide biosynthesis: 13, 13
- Pyruvate metabolism: 13, 16
- Citrate cycle (TCA cycle): 12, 12
- Nicotinate and nicotinamide metabolism: 12, 15
- Fatty Acid Degradation: 12, 17
- Lysine biosynthesis: 12, 10
- Phenylalanine metabolism: 11, 16
- Propanoate metabolism: 11, 14
- Ubiquinone and other terpenoid-quinone biosynthesis: 11, 12
- Amino sugar and nucleotide sugar metabolism: 11, 9
- Lysine degradation: 10, 2
- biotin biosynthesis I: 10, 7
- Starch and sucrose metabolism: 9, 7
- Riboflavin metabolism: 9, 6
- One carbon pool by folate: 9, 9
- Terpenoid backbone biosynthesis: 9, 9
- Butanoate metabolism: 9, 7
- Vitamin B6 metabolism: 8, 8
- Benzoate degradation: 8, 6
- Peptidoglycan biosynthesis: 7, 6
- Methane metabolism: 7, 5
- Thiamine metabolism: 7, 4
- Biotin metabolism: 7, 5
- Glutathione metabolism: 6, 17
- Streptomycin biosynthesis: 6, 7
- Nitrogen metabolism: 6, 5
- molybdenum cofactor biosynthesis: 6, 5
- beta-Alanine metabolism: 5, 4
- Tryptophan metabolism: 5, 3
- Glycerophospholipid metabolism: 5, 3
- Glycerolipid metabolism: 5, 8
- Tyrosine metabolism: 4, 2
- Carbon fixation in photosynthetic organisms: 4, 3
- Inositol phosphate metabolism: 3, 1
- D-Alanine metabolism: 3, 3
- superpathway of chorismate metabolism: 3, 5
- Sulfur metabolism: 3, 7
- Synthesis and degradation of ketone bodies: 3, 4
- Naphthalene degradation: 3, 0
- 2-methylcitrate cycle II: 3, 0
- 6-hydroxymethyl-dihydropterin diphosphate biosynthesis II (Methanocaldococcus): 3, 0
- glycerol-3-phosphate to cytochrome bo oxidase electron transfer: 2, 1
- Taurine and hypotaurine metabolism: 2, 2
- Aminobenzoate degradation: 2, 4
- Carbon fixation pathways in prokaryotes: 2, 3
- Geraniol degradation: 2, 2
- D-Glutamine and D-glutamate metabolism: 2, 2
- adenosylcobalamin biosynthesis II (aerobic): 2, 2
- aerobic respiration I (cytochrome c): 2, 8
- long-chain fatty acid activation: 2, 7
- thiazole biosynthesis II (aerobic bacteria): 2, 2
- bis(guanylyl molybdenum cofactor) biosynthesis: 2, 1
- L-histidine degradation II: 2, 0
- catechol degradation to beta-ketoadipate: 2, 0
- Biosynthesis of siderophore group nonribosomal peptides: 1, 2
- superpathway of (Kdo)2-lipid A biosynthesis: 1, 1
- (aminomethyl)phosphonate degradation: 1, 1
- 2-deoxy-D-glucose 6-phosphate degradation: 1, 2
- sporopollenin precursors biosynthesis: 1, 1
- Cyanoamino acid metabolism: 1, 4
- L-lysine biosynthesis I: 1, 1
- glycerol degradation I: 1, 1
- superpathway of phospholipid biosynthesis I (bacteria): 1, 1
- 1,3-propanediol biosynthesis (engineered): 1, 1
- superoxide radicals degradation: 1, 2
- Aminoacyl-tRNA biosynthesis: 1, 1
- rubber biosynthesis: 1, 1
- glycerol degradation V: 1, 1
- formaldehyde oxidation II (glutathione-dependent): 1, 1
- heterolactic fermentation: 1, 1
- ATP biosynthesis: 1, 9
- superpathway of methylglyoxal degradation: 1, 3
- Biosynthesis of unsaturated fatty acids: 1, 1
- ophiobolin F biosynthesis: 1, 1
- enterobacterial common antigen biosynthesis: 1, 1
- phenylmercury acetate degradation: 1, 1
- L-valine degradation I: 1, 1
- Styrene degradation: 1, 1
- superpathway of histidine, purine, and pyrimidine biosynthesis: 1, 1
- 9-decynoate biosynthesis: 1, 1
- sedoheptulose bisphosphate bypass: 1, 1
- pentose phosphate pathway (oxidative branch) I: 1, 1
- beta-alanine biosynthesis II: 1, 1
- superpathway of fucose and rhamnose degradation: 1, 1
- thiamine diphosphate biosynthesis I (E. coli): 1, 1
- cytidylyl molybdenum cofactor biosynthesis: 1, 1
- prenylated FMNH2 biosynthesis: 1, 1
- biotin biosynthesis II: 1, 1
- thiazole biosynthesis I (facultative anaerobic bacteria): 1, 1
- guanylyl molybdenum cofactor biosynthesis: 1, 1
- pyruvate fermentation to acetate and lactate I: 1, 3
- methylerythritol phosphate pathway I: 1, 1
- lipoate biosynthesis and incorporation III (Bacillus): 1, 1
- glycogen degradation I: 1, 1
- L-lysine degradation VII: 1, 0
- Tropane, piperidine and pyridine alkaloid biosynthesis: 1, 0
- Toluene degradation: 1, 0
- pyrimidine deoxyribonucleosides degradation: 1, 0
- superpathway of L-arginine, putrescine, and 4-aminobutanoate degradation: 1, 0
- alginate degradation: 1, 0
- pyruvate fermentation to propanoate I: 1, 0
- superpathway of pentose and pentitol degradation: 1, 0

Biomass reaction GramNegativeBiomass: 0.031 DNA + 0.563 Protein + 0.21 mRNA + 0.00280458 CoA + 0.00280458 ACP + 0.00280458 NAD + 0.00280458 NADP + 0.00280458 K+ + 0.00280458 Mg + 0.00280458 fe3 + 0.00280458 Ca2+ + 0.00280458 Cl- + 0.00280458 Co2+ + 0.00280458 Cu2+ + 0.00280458 FAD + 0.00280458 Fe2+ + 0.00280458 Mn2+ + 0.00280458 Sulfate + 0.00280458 Zn2+ + 0.00280458 Pyridoxal phosphate + 0.00280458 Riboflavin + 0.00280458 S-Adenosyl-L-methionine + 0.00280458 10-Formyltetrahydrofolate + 0.00280458 Tetrahydrofolate + 0.00280458 5-Methyltetrahydrofolate + 0.00280458 GSH + 0.00280458 Heme + 0.00280458 Siroheme + 0.00280458 Spermidine + 0.00280458 Putrescine + 0.00280458 TPP + 0.00280458 Ubiquinone-8 + 0.00280458 2-Demethylmenaquinone 8 + 0.00280458 Menaquinone 8 + 0.00280458 Calomide + 0.00280458 BIOT + 0.00280458 UDP-N-acetylglucosamine + 0.00280458 FMN + 0.0311018 Stearoylcardiolipin (B. subtilis) + 0.0311018 Phosphatidylglycerol dioctadecanoyl + 0.0311018 phosphatidylethanolamine dioctadecanoyl + 0.0250024 core oligosaccharide lipid A + 0.0250024 Bactoprenyl diphosphate + 0.0250024 Peptidoglycan polymer (n subunits) + 40 ATP + 40 H2O => 0.00280458 apo-ACP + 39.9972 Phosphate + 0.00280458 Dimethylbenzimidazole + 0.00280458 Cobinamide + 0.0250024 Peptidoglycan polymer (n-1 subunits) + 40 ADP + 40 H+ + Biomass